Path2Models BMID000000141451: Biosynthesis of unsaturated fatty acids
Organism: Bradyrhizobium japonicum USDA 6
12 reactions and 38 genes.
The model assigns no subsystems; reactions are grouped by the KEGG pathway of their KEGG reaction, so a group may be only a fragment of its pathway. Arrows are two-way because the pipeline did not curate directions.

- H(+) + NADH(2-) + (2E)-Octadecenoyl-[acp] <=> Octadecanoyl-[acyl-carrier protein] + NAD(+) in the intracellular. R07765 (EC 1.3.1.93), encoded by BJ6T_07750 or BJ6T_51530 or BJ6T_71730.
- Oleoyl-[acyl-carrier protein] + 2 H2O + an oxidized electron acceptor <=> Octadecanoyl-[acyl-carrier protein] + AH2 + dioxygen in the intracellular. Acyl-[acyl-carrier-protein],hydrogen-donor:oxygen oxidoreductase (EC 1.14.19.2), encoded by BJ6T_50900 or BJ6T_54140.
- 2 H(+) + 2 ferrocytochrome b5 + stearoyl-CoA(4-) + dioxygen <=> 2 ferricytochrome b5 + 2 H2O + oleoyl-CoA(4-) in the intracellular. steroyl-CoA,hydrogen-donor:oxygen oxidoreductase (EC 1.14.19.1), encoded by BJ6T_50900 or BJ6T_54140.
- H2O + oleoyl-CoA(4-) <=> H(+) + CoA + oleate in the intracellular. Oleoyl-CoA hydrolase (EC 3.1.2.-, 3.1.2.2, 3.1.2.20), encoded by BJ6T_05740 or BJ6T_04280.
- H2O + (2E)-Octadecenoyl-[acp] <=> 3-Hydroxyoctadecanoyl-[acp] in the intracellular. R07764 (EC 4.2.1.134), encoded by BJ6T_48600 or BJ6T_60530.
- H(+) + 3-Oxostearoyl-[acp] + NADPH <=> 3-Hydroxyoctadecanoyl-[acp] + NADP(+) in the intracellular. R07763 (EC 1.1.1.100), encoded by BJ6T_12930 or BJ6T_15830 or BJ6T_15960 or BJ6T_26140 or BJ6T_41010 or BJ6T_57300 or BJ6T_59230 or BJ6T_70270 or BJ6T_75540 or BJ6T_83500 or BJ6T_83510 or BJ6T_85650 or BJ6T_85750 or BJ6T_87690.
- H(+) + 3-oxooctadecanoyl-CoA(4-) + NADPH <=> 3-hydroxyoctadecanoyl-CoA(4-) + NADP(+) in the intracellular. R07759 (EC 1.1.1.-, 1.1.1.211, 1.1.1.330), encoded by BJ6T_12930 or BJ6T_15830 or BJ6T_15960 or BJ6T_26140 or BJ6T_41010 or BJ6T_57300 or BJ6T_59230 or BJ6T_70270 or BJ6T_75540 or BJ6T_83500 or BJ6T_83510 or BJ6T_85650 or BJ6T_85750 or BJ6T_87690.
- CO(2) + 3-Oxostearoyl-[acp] + holo-[acyl-carrier protein] <=> carboxyacetyl-[acyl-carrier protein] + palmitoyl-[acyl-carrier protein] in the intracellular. R07762 (EC 2.3.1.179, 2.3.1.199, 2.3.1.41), encoded by BJ6T_57280 or BJ6T_60540 or BJ6T_60550 or BJ6T_72920 or BJ6T_07740.
- H2O + (2E,6Z,9Z,12Z,15Z,18Z)-Tetracosahexa-2,6,9,12,15,18-enoyl-CoA <=> (6Z,9Z,12Z,15Z,18Z)-3-Hydroxytetracosapenta-6,9,12,15,18-enoyl-CoA in the intracellular. R07951 (EC 4.2.1.-), encoded by BJ6T_74090 or BJ6T_87130.
- H2O + palmitoyl-CoA <=> H(+) + palmitate + CoA in the intracellular. Palmitoyl-CoA hydrolase (EC 3.1.2.2, 3.1.2.22), encoded by BJ6T_74080 or BJ6T_05740 or BJ6T_04280 or BJ6T_10190 or BJ6T_13690 or BJ6T_14700 or BJ6T_37390 or BJ6T_68140 or BJ6T_84420 or BJ6T_86190.
- H2O + stearoyl-CoA(4-) <=> H(+) + CoA + stearate in the intracellular. Stearoyl-CoA hydrolase (EC 3.1.2.2, 3.1.2.20), encoded by BJ6T_05740 or BJ6T_04280.
- H2O + (2E,6Z,9Z,12Z,15Z,18Z,21Z)-Tetracosahepta-2,6,9,12,15,18,21-enoyl- CoA <=> (6Z,9Z,12Z,15Z,18Z,21Z)-3-Hydroxytetracosahexa-6,9,12,15,18,21- enoyl-CoA in the intracellular. R07935 (EC 4.2.1.-, 4.2.1.74), encoded by BJ6T_74090 or BJ6T_87130.

Genes: BJ6T_07750, BJ6T_51530, BJ6T_71730, BJ6T_48600, BJ6T_60530, BJ6T_57280, BJ6T_60540, BJ6T_60550, BJ6T_72920, BJ6T_07740, BJ6T_12930, BJ6T_15830, BJ6T_15960, BJ6T_26140, BJ6T_41010, BJ6T_57300, BJ6T_59230, BJ6T_70270, BJ6T_75540, BJ6T_83500, BJ6T_83510, BJ6T_85650, BJ6T_85750, BJ6T_87690, BJ6T_74090, BJ6T_87130, BJ6T_74080, BJ6T_05740, BJ6T_04280, BJ6T_10190, BJ6T_13690, BJ6T_14700, BJ6T_37390, BJ6T_68140, BJ6T_84420, BJ6T_86190, BJ6T_50900, BJ6T_54140